Glyoxylate and dicarboxylate metabolism - Citrobacter sp. Y3
KEGG pathway ciy00630
Organism: Citrobacter sp. Y3 (Prokaryotes > Bacteria > Enterobacteria > Citrobacter)
Projected from a reference pathway through KEGG orthologs, so not all of it need apply to this organism.
Only part of this genome's gene assignments is listed here.
Class: Metabolism > Carbohydrate metabolism

Glyoxylate cycle (module M00012, complete in this genome)
(1) Acetyl-CoA + Oxaloacetate <=> Citrate. Citrate + CoA <=> Acetyl-CoA + H2O + Oxaloacetate (R00351, EC 2.3.3.5). Catalysed by 2-methylcitrate synthase: prpC (HAP28_06320).
(2) Citrate <=> cis-Aconitate. Citrate <=> cis-Aconitate + H2O (R01325, EC 4.2.1.3). Catalysed by aconitate hydratase 2 / 2-methylisocitrate dehydratase: acnB (HAP28_05575); aconitate hydratase A / 2-methylisocitrate dehydratase: acnA (HAP28_12945).
(3) cis-Aconitate <=> Isocitrate. Isocitrate <=> cis-Aconitate + H2O (R01900, EC 4.2.1.3). Catalysed by aconitate hydratase 2 / 2-methylisocitrate dehydratase: acnB; aconitate hydratase A / 2-methylisocitrate dehydratase: acnA.
(4) Isocitrate => Glyoxylate. Isocitrate <=> Succinate + Glyoxylate (R00479, EC 4.1.3.1). Catalysed by isocitrate/methylisocitrate lyase: aceA (HAP28_23415).
(5) Acetyl-CoA + Glyoxylate <=> (S)-Malate. (S)-Malate + CoA <=> Acetyl-CoA + H2O + Glyoxylate (R00472, EC 2.3.3.9). Catalysed by malate synthase: aceB (HAP28_23420).
(6) (S)-Malate <=> Oxaloacetate. (S)-Malate + NAD+ <=> Oxaloacetate + NADH + H+ (R00342, EC 1.1.1.37). Catalysed by malate dehydrogenase: mdh (HAP28_02645).

Further reactions
* (R)-Methylmalonyl-CoA <=> Succinyl-CoA (R00833, EC 5.4.99.2). Catalysed by methylmalonyl-CoA mutase: scpA (HAP28_08430).
* 2-Phosphoglycolate => Glycolate. 2-Phosphoglycolate + H2O <=> Glycolate + Orthophosphate (R01334, EC 3.1.3.18). Catalysed by phosphoglycolate phosphatase: gph (HAP28_02015).
* Hydrogen peroxide => Oxygen. 2 Hydrogen peroxide <=> Oxygen + 2 H2O (R00009, EC 1.11.1.6). Catalysed by catalase: katE (HAP28_10900).
* Glycine => L-Serine. 5,10-Methylenetetrahydrofolate + Glycine + H2O <=> Tetrahydrofolate + L-Serine (R00945, EC 2.1.2.1). Catalysed by glycine hydroxymethyltransferase: glyA (HAP28_18885).
* Hydroxypyruvate => D-Glycerate. D-Glycerate + NAD+ <=> Hydroxypyruvate + NADH + H+ (R01388, EC 1.1.1.81). Catalysed by glyoxylate/hydroxypyruvate/2-ketogluconate reductase: ghrB (HAP28_01025); glyoxylate/hydroxypyruvate reductase: ghrA (HAP28_10030).
* Hydroxypyruvate => D-Glycerate. D-Glycerate + NADP+ <=> Hydroxypyruvate + NADPH + H+ (R01392, EC 1.1.1.79, 1.1.1.81). Catalysed by glyoxylate/hydroxypyruvate/2-ketogluconate reductase: ghrB; glyoxylate/hydroxypyruvate reductase: ghrA.
* Glycine => Ammonia. Glycine + Tetrahydrofolate + NAD+ <=> 5,10-Methylenetetrahydrofolate + Ammonia + CO2 + NADH + H+ (R01221, EC 1.4.1.27). Catalysed by glycine cleavage system P protein (glycine dehydrogenase): gcvP (HAP28_21205); dihydrolipoyl dehydrogenase: lpdA (HAP28_05560); glycine cleavage system T protein (aminomethyltransferase): gcvT (HAP28_21215); glycine cleavage system H protein: gcvH (HAP28_21210).
* L-Glutamate => L-threo-3-Methylaspartate. L-threo-3-Methylaspartate <=> L-Glutamate (R00262, EC 5.4.99.1). Catalysed by methylaspartate mutase sigma subunit: HAP28_08255.
* Formate <=> CO2. Formate + NAD+ <=> H+ + CO2 + NADH (R00519, EC 1.17.1.9). Catalysed by formate dehydrogenase major subunit: fdnG (HAP28_24390); formate dehydrogenase iron-sulfur subunit: fdoH (HAP28_24395); formate dehydrogenase subunit gamma: fdoI (HAP28_24400).
* Glycolaldehyde <=> Glycolate. Glycolaldehyde + NAD+ + H2O <=> Glycolate + NADH + H+ (R01333, EC 1.2.1.21). Catalysed by lactaldehyde dehydrogenase / glycolaldehyde dehydrogenase: aldA (HAP28_12500).
* Glycolate <=> Glyoxylate. Glycolate + NADP+ <=> Glyoxylate + NADPH + H+ (R00465, EC 1.1.1.79). Catalysed by glyoxylate/hydroxypyruvate/2-ketogluconate reductase: ghrB; glyoxylate/hydroxypyruvate reductase: ghrA.
* L-Glutamate => L-Glutamine. ATP + L-Glutamate + Ammonia <=> ADP + Orthophosphate + L-Glutamine (R00253, EC 6.3.1.2). Catalysed by glutamine synthetase: glnA (HAP28_24525).
* D-Glycerate <=> 2-Hydroxy-3-oxopropanoate. D-Glycerate + NAD+ <=> 2-Hydroxy-3-oxopropanoate + NADH + H+ (R01745, EC 1.1.1.60). Catalysed by 2-hydroxy-3-oxopropionate reductase: garR (HAP28_03205).
* D-Glycerate <=> 2-Hydroxy-3-oxopropanoate. D-Glycerate + NADP+ <=> 2-Hydroxy-3-oxopropanoate + NADPH + H+ (R01747, EC 1.1.1.60). Catalysed by 2-hydroxy-3-oxopropionate reductase: garR.
* Acetate => Acetyl-CoA. ATP + Acetate + CoA <=> AMP + Diphosphate + Acetyl-CoA (R00235, EC 6.2.1.1). Catalysed by acetyl-CoA synthetase: acs (HAP28_23010).
* (R,R)-Tartaric acid <=> Oxaloacetate. (R,R)-Tartaric acid <=> Oxaloacetate + H2O (R00339, EC 4.2.1.32). Catalysed by L(+)-tartrate dehydratase alpha subunit: ttdA (HAP28_03790); L(+)-tartrate dehydratase beta subunit: ttdB (HAP28_03785).
* 4-Hydroxy-2-oxoglutarate <=> Pyruvate + Glyoxylate (R00470, EC 4.1.3.42). Catalysed by 2-dehydro-3-deoxyphosphogluconate aldolase / (4S)-4-hydroxy-2-oxoglutarate aldolase: kdgA (HAP28_15140).
* N-Formylderivatives => Formate. 10-Formyltetrahydrofolate + H2O <=> Formate + Tetrahydrofolate (R00944, EC 3.5.1.10). Catalysed by formyltetrahydrofolate deformylase: purU (HAP28_13185).

Modules complete in this genome
* Glyoxylate cycle (M00012)
* Glycine cleavage system (M00621)
